Transport, nuclear in Mus musculus
Subsystem of Mus musculus (alejandrocs98/masters-thesis), a genome-scale metabolic model of Mus musculus. It holds 71 reactions and 4 genes.

1. 35cGMP nuclear transport
   3,5-Cyclic Guanosine Monophosphate [cytoplasm] <-> 3,5-Cyclic Guanosine Monophosphate [nucleus]

2. Acetyl CoA transport  nuclear
   Acetyl Coenzyme A [cytoplasm] <-> Acetyl Coenzyme A [nucleus]

3. Acetylcholin transport, nuclear trhough pores
   Acetylcholine [nucleus] <-> Acetylcholine [cytoplasm]

4. N-acetylneuraminate nuclear import
   N-Acetylneuraminate [cytoplasm] -> N-Acetylneuraminate [nucleus]

5. ATP diffusion in nucleus
   ATP [cytoplasm] <-> ATP [nucleus]

6. Biocytin transport, nuclear
   Biocytin [cytoplasm] <-> Biocytin [nucleus]

7. Biotin transport, nuclear
   Biotin [cytoplasm] <-> Biotin [nucleus]

8. Choline transport, nuclear through pores
   Choline [cytoplasm] <-> Choline [nucleus]

9. CMP-Sia nuclear export
   Cytidine-5'-Monophosphate-N-Acetyl-Beta-Neuraminate [nucleus] -> Cytidine-5'-Monophosphate-N-Acetyl-Beta-Neuraminate [cytoplasm]

10. Coenzyme A transport  nuclear
   CoA [cytoplasm] <-> CoA [nucleus]

11. CTP diffusion in nucleus
   Cytidine-5'-Triphosphate [cytoplasm] <-> Cytidine-5'-Triphosphate [nucleus]

12. Cytidine  transport in nucleus
   Cytidine [cytoplasm] <-> Cytidine [nucleus]

13. DATP diffusion in nucleus
   Deoxyadenosine Triphosphate [cytoplasm] <-> Deoxyadenosine Triphosphate [nucleus]

14. DCTP diffusion in nucleus
   Deoxycytidine-5'-Triphosphate [cytoplasm] <-> Deoxycytidine-5'-Triphosphate [nucleus]

15. DGTP diffusion in nucleus
   Deoxyguanosine-5'-Triphosphate [cytoplasm] <-> Deoxyguanosine-5'-Triphosphate [nucleus]

16. DIDP nuclear transport
   Deoxyinosine-5'-Diphosphate [cytoplasm] <-> Deoxyinosine-5'-Diphosphate [nucleus]

17. DITP nuclear transport
   Deoxyinosine-5'-Triphosphate [cytoplasm] <-> Deoxyinosine-5'-Triphosphate [nucleus]

18. DNAD transport, nuclear trhough pore
   Deamino-Nad+ [cytoplasm] <-> Deamino-Nad+ [nucleus]

19. DTDP nuclear transport
   Deoxythymidine-5'-Diphosphate [cytoplasm] <-> Deoxythymidine-5'-Diphosphate [nucleus]

20. DTTP diffusion in nucleus
   Deoxythymidine-5'-Triphosphate [cytoplasm] <-> Deoxythymidine-5'-Triphosphate [nucleus]

21. DUDP nuclear transport
   Deoxyuridine-5'-Diphosphate [cytoplasm] <-> Deoxyuridine-5'-Diphosphate [nucleus]

22. DUMP nuclear transport
   Deoxyuridine-5'-Monophosphate [cytoplasm] <-> Deoxyuridine-5'-Monophosphate [nucleus]

23. Deoxyuridine  transport in nucleus
   Deoxyuridine [cytoplasm] <-> Deoxyuridine [nucleus]

24. GMP nuclear transport
   Guanosine-5'-Monophosphate [cytoplasm] <-> Guanosine-5'-Monophosphate [nucleus]

25. Hydrogen peroxide nuclear transport
   Hydrogen Peroxide [cytoplasm] <-> Hydrogen Peroxide [nucleus]

26. H2O transport  nuclear
   H2O [nucleus] <-> H2O [cytoplasm]

27. 4-hydroxyretinoic acid transport, Nuclear
   4 Hydroxy Retinoic Acid [cytoplasm] <-> 4 Hydroxy Retinoic Acid [nucleus]

28. IDP nuclear transport
   Inosine-5'-Diphosphate [cytoplasm] <-> Inosine-5'-Diphosphate [nucleus]

29. ITP nuclear transport
   Iinosine-5'-Triphosphate [cytoplasm] <-> Iinosine-5'-Triphosphate [nucleus]

30. L-lysine transport, nuclear
   L-Lysine [cytoplasm] <-> L-Lysine [nucleus]

31. Inositol 1,4-bisphosphate nuclear transport (diffusion)
   (1R,2R,3R,4R,5R,6S)-2,3,5,6-Tetrahydroxy-4-(Phosphonatooxy)Cyclohexyl Phosphate [cytoplasm] <-> (1R,2R,3R,4R,5R,6S)-2,3,5,6-Tetrahydroxy-4-(Phosphonatooxy)Cyclohexyl Phosphate [nucleus]

32. Inositol 1-phosphate nuclear transport (diffusion)
   1D-Myo-Inositol 1-Phosphate [cytoplasm] <-> 1D-Myo-Inositol 1-Phosphate [nucleus]

33. Inositol hexakisphosphate nuclear transport  diffusion
   Myo-Inositol Hexakisphosphate [cytoplasm] <-> Myo-Inositol Hexakisphosphate [nucleus]

34. NAD transport  nuclear through pores
   NAD+ [nucleus] <-> NAD+ [cytoplasm]

35. Ammonia nuclear transport
   Ammonium [cytoplasm] <-> Ammonium [nucleus]

36. NICRNT transport, nuclear trhough pore
   Nicotinate D-Ribonucleotide [cytoplasm] <-> Nicotinate D-Ribonucleotide [nucleus]

37. NMN transport, nuclear trhough pore
   Nicotinamide Ribotide [cytoplasm] <-> Nicotinamide Ribotide [nucleus]

38. Superoxide anion transport via diffusion (nucleus)
   Superoxide [cytoplasm] <-> Superoxide [nucleus]

39. O2 transport (diffusion), nucleus
   Oxygen [cytoplasm] <-> Oxygen [nucleus]

40. 4-oxo-retinoic acid transport, Nuclear
   4-Oxo-13-Cis-Retinoate [cytoplasm] <-> 4-Oxo-13-Cis-Retinoate [nucleus]

41. 13-cis-4-oxo-retinoic acid transport, Nuclear
   13-Cis-Oxo-Retinoic Acid [cytoplasm] <-> 13-Cis-Oxo-Retinoic Acid [nucleus]

42. Phosphatidate transport, nuclear
   Phosphatidate [cytoplasm] <-> Phosphatidate [nucleus]

43. Phosphatidylinositol nuclear transport (diffusion)
   1-Phosphatidyl-1D-Myo-Inositol [cytoplasm] <-> 1-Phosphatidyl-1D-Myo-Inositol [nucleus]

44. Phosphatidylinositol 4,5-bisphosphate nuclear transport (diffusion)
   Phosphatidylinositol 4,5-Bisphosphate [cytoplasm] <-> Phosphatidylinositol 4,5-Bisphosphate [nucleus]

45. Phosphatidylinositol 4-phosphate nuclear transport (diffusion)
   1-Phosphatidyl-1D-Myo-Inositol 4-Phosphate [cytoplasm] <-> 1-Phosphatidyl-1D-Myo-Inositol 4-Phosphate [nucleus]

46. Phosphate transport, nuclear
   Orthophosphate [nucleus] <-> Orthophosphate [cytoplasm]

47. 5-diphosphatidylinositol pentakisphosphate nuclear transport (diffusion)
   5-Diphosphoinositol Pentakisphosphate [cytoplasm] <-> 5-Diphosphoinositol Pentakisphosphate [nucleus]

48. Retinoate transport, nuclear
   All-Trans-Retinoate [cytoplasm] <-> All-Trans-Retinoate [nucleus]

49. 13-cis-retinoic acid transport, nuclear
   13-Cis-Retinoate [cytoplasm] <-> 13-Cis-Retinoate [nucleus]

50. Uridine  transport in nucleus
   Uridine [cytoplasm] <-> Uridine [nucleus]

51. UTP diffusion in nucleus
   Uridine-5'-TrIphosphate [cytoplasm] <-> Uridine-5'-TrIphosphate [nucleus]

52. Transport reaction
   Diphosphate [cytoplasm] <-> Diphosphate [nucleus]

53. Tanslocation of 1-alpha,25-Dihydroxyvitamin D3 to nucleus
   Calcitriol [cytoplasm] -> Calcitriol [nucleus]

54. Transport of GABA
   4-Aminobutanoate [cytoplasm] -> 4-Aminobutanoate [nucleus]

55. UDPgalactose Transport (Nuclear)
   Uridine-5'-Diphosphate-D-Galactose [cytoplasm] -> Uridine-5'-Diphosphate-D-Galactose [nucleus]

56. Phosphatidylcholine Scramblase
   Phosphatidylcholine [cytoplasm] <-> Phosphatidylcholine [nucleus]

57. Choline Phosphate Intracellular Transport
   Choline Phosphate [cytoplasm] <-> Choline Phosphate [nucleus]

58. Sphinganine Intracellular Transport
   Sphinganine [cytoplasm] <-> Sphinganine [nucleus]

59. Sphingosine Intracellular Transport
   Sphingosine [cytoplasm] <-> Sphingosine [nucleus]

60. Transport of Gd1A
   N-Acetylneuraminosyl-D-Galactosyl-N-Acetyl-D-Galactosaminyl-(N-Acetylneuraminosyl)-D-Galactosyl-D-Glucosylceramide Dianion [cytoplasm] <-> Gda1 Hs [nucleus]

61. Galactocerebroside Intracellular Transport
   D-Galactosyl-N-Acylsphingosine [cytoplasm] <-> D-Galactosyl-N-Acylsphingosine [nucleus]

62. Ceramide Transport Protei
   N-Acylsphingosine [cytoplasm] <-> N-Acylsphingosine [nucleus]

63. Transport of Gd1A
   N-Acetylneuraminosyl-D-Galactosyl-N-Acetyl-D-Galactosaminyl-(N-Acetylneuraminosyl)-D-Galactosyl-D-Glucosylceramide Dianion [cytoplasm] -> N-Acetylneuraminosyl-D-Galactosyl-N-Acetyl-D-Galactosaminyl-(N-Acetylneuraminosyl)-D-Galactosyl-D-Glucosylceramide Dianion [nucleus]

64. HMR 0984
   Arachidonate [cytoplasm] <-> Arachidonate [nucleus]

65. HMR 1095
   H+ [cytoplasm] <-> H+ [nucleus]

66. Prostaglandin-Endoperoxide Synthase
   H+ + NADPH + Oxygen + Timnodonic Acid C20:5, N-3 -> 18R-Hydroxy-5Z,8Z,11Z,14Z,16E-Eicosapentaenoic Acid + H2O + NADP+  (cytoplasm)
   Genes: Ptgs2 or Ptgs1

67. HMR 6617
   Reduced Thioredoxin [cytoplasm] <-> Reduced Thioredoxin [nucleus]

68. HMR 6619
   Oxidized Thioredoxin [cytoplasm] <-> Oxidized Thioredoxin [nucleus]

69. AMP transport via diffusion  cytosol to nucleus
   AMP [nucleus] <-> AMP [cytoplasm]

70. HMR 8476
   Deoxycytidine [cytoplasm] <-> Deoxycytidine [nucleus]
   Genes: Slc29a1 or Slc29a2

71. HMR 9674
   Diglyceride [nucleus] -> Diglyceride [cytoplasm]